One subsystem of Path2Models BMID000000141728, a genome-scale metabolic model of Methanosphaerula palustris (strain ATCC BAA-1556 / DSM 19958 / E1-9c): 15 reactions and 18 genes.
The model assigns no subsystems; reactions are grouped by the KEGG pathway of their KEGG reaction, so a group may be only a fragment of its pathway. Arrows are two-way because the pipeline did not curate directions.

- H(+) + H(+) + Iminoaspartate + NADPH <-> L-aspartate(1-) + NADP(+) in the intracellular. L-aspartate:NADP+ oxidoreductase (deaminating) (EC 1.4.1.21), encoded by nadX [Mpal_1416] or nadX [Mpal_2777].
- H(+) + H(+) + NADH(2-) + Iminoaspartate <-> L-aspartate(1-) + NAD(+) in the intracellular. L-aspartate:NAD+ oxidoreductase (deaminating) (EC 1.4.1.21), encoded by nadX [Mpal_1416] or nadX [Mpal_2777].
- H(+) + hydrogen peroxide + Iminoaspartate <-> dioxygen + L-aspartate(1-) in the intracellular. L-aspartate:oxygen oxidoreductase (EC 1.4.3.16), encoded by nadX [Mpal_1416] or nadX [Mpal_2777].
- H(+) + diphosphate(3-) + AMP + NAD(+) <-> NH4(+) + ATP + deamido-NAD(2-) in the intracellular. deamido-NAD+:ammonia ligase (AMP-forming) (EC 6.3.1.5, 6.3.5.1), encoded by MPAL_RS05990 [Mpal_1197] or MetaCyc_GI2F_1234_MONOMER.
- H2O + deamido-NAD(2-) <-> 2 H(+) + AMP + nicotinate beta-D-ribonucleotide in the intracellular. Deamino-NAD+ nucleotidohydrolase (EC 3.6.1.22, 3.6.1.9), encoded by nudC [Mpal_0796].
- 2 H(+) + 5-phosphoribosyl diphosphate + quinolinate(2-) <-> diphosphate(3-) + CO(2) + nicotinate beta-D-ribonucleotide in the intracellular. Nicotinate-nucleotide:pyrophosphate phosphoribosyltransferase (carboxylating) (EC 2.4.2.19), encoded by nadC [Mpal_2778] or MetaCyc_GI2F_2848_MONOMER.
- nicotinate beta-D-ribonucleotide + H2O <-> beta-D-ribosylnicotinate + phosphate in the intracellular. Nicotinate D-ribonucleotide phosphohydrolase (EC 3.1.3.5), encoded by surE [Mpal_0582] or MPAL_RS04360 [Mpal_0860].
- H(+) + nicotinate beta-D-ribonucleotide + ATP <-> diphosphate(3-) + deamido-NAD(2-) in the intracellular. ATP:nicotinamide-nucleotide adenylyltransferase (EC 2.7.7.1, 2.7.7.18), encoded by MPAL_RS11000 [Mpal_2201].
- H2O + ATP + deamido-NAD(2-) + L-glutamine zwitterion <-> H(+) + diphosphate(3-) + AMP + NAD(+) + L-glutamate in the intracellular. Deamido-NAD+:L-glutamine amido-ligase (AMP-forming) (EC 6.3.1.5, 6.3.5.1), encoded by MPAL_RS05990 [Mpal_1197].
- H2O + NAD(+) <-> 2 H(+) + AMP + beta-nicotinamide D-ribonucleotide in the intracellular. NAD+ phosphohydrolase (EC 3.6.1.22, 3.6.1.9, 6.5.1.2), encoded by nudC [Mpal_0796].
- H(+) + ATP + beta-nicotinamide D-ribonucleotide <-> diphosphate(3-) + NAD(+) in the intracellular. ATP:nicotinamide-nucleotide adenylyltransferase (EC 2.7.7.1, 2.7.7.18), encoded by MPAL_RS11000 [Mpal_2201] or MetaCyc_GI2F_2258_MONOMER.
- H(+) + NADP(+) + ADP <-> ATP + NAD(+) in the intracellular. ATP:NAD+ 2'-phosphotransferase (EC 2.7.1.23), encoded by MPAL_RS11685 [Mpal_2339] or MetaCyc_GI2F_676_MONOMER or MetaCyc_GI2F_2398_MONOMER.
- NADPH + NAD(+) <-> NADH(2-) + NADP(+) in the intracellular. NADPH:NAD+ oxidoreductase (EC 1.6.1.1, 1.6.1.2), encoded by MPAL_RS11685 [Mpal_2339].
- H2O + beta-nicotinamide D-ribonucleotide <-> beta-nicotinamide D-riboside + phosphate in the intracellular. Nicotinamide ribonucleotide phosphohydrolase (EC 3.1.3.5), encoded by surE [Mpal_0582] or MPAL_RS04360 [Mpal_0860] or MetaCyc_GI2F_885_MONOMER or MetaCyc_GI2F_900_MONOMER or MetaCyc_GI2F_997_MONOMER or MetaCyc_GI2F_594_MONOMER.
- Iminoaspartate + glycerone phosphate <-> 2 H2O + quinolinate(2-) + phosphate in the intracellular. glycerone phosphate:iminosuccinate alkyltransferase (cyclizing) (EC 2.5.1.72), encoded by nadA [Mpal_1212].

Subsystem: Nicotinate and nicotinamide metabolism